Pathway: Aminoacyl-tRNA biosynthesis - Acinetobacter sp. C26M
KEGG pathway accz00970
Organism: Acinetobacter sp. C26M
Derived from the reference map by orthology, which does not show that the pathway is active here.
Only part of this genome's gene assignments is listed here.
Class: Genetic Information Processing > Translation

Reactions:
  L-Asparaginyl-tRNA(Asn) => L-Aspartyl-tRNA(Asn). L-Asparaginyl-tRNA(Asn) + L-Glutamate + Orthophosphate + ADP <=> L-Aspartyl-tRNA(Asn) + L-Glutamine + ATP + H2O (R04212, EC 6.3.5.6). Catalysed by aspartyl-tRNA(Asn)/glutamyl-tRNA(Gln) amidotransferase subunit B: gatB (NDN11_14545).
  Glutaminyl-tRNA => L-Glutamyl-tRNA(Gln). Glutaminyl-tRNA + L-Glutamate + Orthophosphate + ADP <=> L-Glutamyl-tRNA(Gln) + L-Glutamine + ATP + H2O (R03905, EC 6.3.5.7). Catalysed by aspartyl-tRNA(Asn)/glutamyl-tRNA(Gln) amidotransferase subunit B: gatB.
  L-Lysine => L-Lysyl-tRNA. ATP + L-Lysine + tRNA(Lys) <=> AMP + Diphosphate + L-Lysyl-tRNA (R03658, EC 6.1.1.6). Catalysed by lysyl-tRNA synthetase, class II: lysS (NDN11_12515).
  L-Proline => L-Prolyl-tRNA(Pro). ATP + L-Proline + tRNA(Pro) <=> AMP + Diphosphate + L-Prolyl-tRNA(Pro) (R03661, EC 6.1.1.15). Catalysed by prolyl-tRNA synthetase: NDN11_14750.
  L-Serine => L-Seryl-tRNA(Ser). ATP + L-Serine + tRNA(Ser) <=> AMP + Diphosphate + L-Seryl-tRNA(Ser) (R03662, EC 6.1.1.11). Catalysed by seryl-tRNA synthetase: serS (NDN11_14135).
  L-Tryptophan => L-Tryptophanyl-tRNA(Trp). ATP + L-Tryptophan + tRNA(Trp) <=> AMP + Diphosphate + L-Tryptophanyl-tRNA(Trp) (R03664, EC 6.1.1.2). Catalysed by tryptophanyl-tRNA synthetase: trpS (NDN11_13955).
  L-Glutamate => L-Glutamyl-tRNA(Glu). tRNA(Glu) + L-Glutamate + ATP <=> L-Glutamyl-tRNA(Glu) + Diphosphate + AMP (R05578, EC 6.1.1.17). Catalysed by glutamyl-tRNA synthetase: gltX (NDN11_01355).
  L-Serine => L-Seryl-tRNA(Sec). ATP + L-Serine + tRNA(Sec) <=> AMP + Diphosphate + L-Seryl-tRNA(Sec) (R08218, EC 6.1.1.11). Catalysed by seryl-tRNA synthetase: serS.
